A KEGG organism pathway
Organism: Vibrio cholerae O27 10432-62 (Prokaryotes > Bacteria > other Gammaproteobacteria > Vibrio)
Derived from the reference map by orthology, which does not show that the pathway is active here.

## Reaction sequence 1
(1) Phosphoenolpyruvate + D-Erythrose 4-phosphate => 2-Dehydro-3-deoxy-D-arabino-heptonate 7-phosphate. Phosphoenolpyruvate + D-Erythrose 4-phosphate + H2O <=> 2-Dehydro-3-deoxy-D-arabino-heptonate 7-phosphate + Orthophosphate (R01826, EC 2.5.1.54). Catalysed by 3-deoxy-7-phosphoheptulonate synthase: VAB027_3153, VAB027_2153, VAB027_1095.
(2) 2-Dehydro-3-deoxy-D-arabino-heptonate 7-phosphate => 3-Dehydroquinate. 2-Dehydro-3-deoxy-D-arabino-heptonate 7-phosphate <=> 3-Dehydroquinate + Orthophosphate (R03083, EC 4.2.3.4). Catalysed by 3-dehydroquinate synthase: aroB (VAB027_262).
(3) 3-Dehydroquinate <=> 3-Dehydroshikimate. 3-Dehydroquinate <=> 3-Dehydroshikimate + H2O (R03084, EC 4.2.1.10). Catalysed by 3-dehydroquinate dehydratase II: aroQ (VAB027_3549).
(4) 3-Dehydroshikimate <=> Shikimate. Shikimate + NADP+ <=> 3-Dehydroshikimate + NADPH + H+ (R02413, EC 1.1.1.25). Catalysed by shikimate dehydrogenase: aroE (VAB027_43).
(5) Shikimate => Shikimate 3-phosphate. ATP + Shikimate <=> ADP + Shikimate 3-phosphate (R02412, EC 2.7.1.71). Catalysed by shikimate kinase: VAB027_261.
(6) Shikimate 3-phosphate <=> 5-O-(1-Carboxyvinyl)-3-phosphoshikimate. Phosphoenolpyruvate + Shikimate 3-phosphate <=> Orthophosphate + 5-O-(1-Carboxyvinyl)-3-phosphoshikimate (R03460, EC 2.5.1.19). Catalysed by 3-phosphoshikimate 1-carboxyvinyltransferase: aroA (VAB027_2375).
(7) 5-O-(1-Carboxyvinyl)-3-phosphoshikimate => Chorismate. 5-O-(1-Carboxyvinyl)-3-phosphoshikimate <=> Chorismate + Orthophosphate (R01714, EC 4.2.3.5). Catalysed by chorismate synthase: aroC (VAB027_2749).

## Reaction sequence 2
(1) Chorismate <=> Prephenate (R01715, EC 5.4.99.5). Catalysed by chorismate mutase / prephenate dehydratase: VAB027_3129; chorismate mutase / prephenate dehydrogenase: tyrA (VAB027_3152).
(2) Prephenate => Phenylpyruvate. Prephenate <=> Phenylpyruvate + H2O + CO2 (R01373, EC 4.2.1.51). Catalysed by chorismate mutase / prephenate dehydratase: VAB027_3129.
(3) Phenylpyruvate <=> L-Phenylalanine. L-Phenylalanine + 2-Oxoglutarate <=> Phenylpyruvate + L-Glutamate (R00694, EC 2.6.1.1, 2.6.1.57, 2.6.1.9). Catalysed by aspartate aminotransferase: VAB027_645; histidinol-phosphate aminotransferase: hisC (VAB027_1815); aromatic-amino-acid transaminase: VAB027_1970.

## Reaction sequence 3
(1) Chorismate <=> Prephenate. Reaction R01715 (VAB027_3129, tyrA), as in step 1 of reaction sequence 2.
(2) Prephenate <=> 3-(4-Hydroxyphenyl)pyruvate. Prephenate + NAD+ <=> 3-(4-Hydroxyphenyl)pyruvate + CO2 + NADH + H+ (R01728, EC 1.3.1.12). Catalysed by chorismate mutase / prephenate dehydrogenase: tyrA.
(3) 3-(4-Hydroxyphenyl)pyruvate <=> L-Tyrosine. L-Tyrosine + 2-Oxoglutarate <=> 3-(4-Hydroxyphenyl)pyruvate + L-Glutamate (R00734, EC 2.6.1.1, 2.6.1.57, 2.6.1.9). Catalysed by aspartate aminotransferase: VAB027_645; histidinol-phosphate aminotransferase: hisC; aromatic-amino-acid transaminase: VAB027_1970.

## Reaction sequence 4 (genes listed for only part of it)
(1) Chorismate => Anthranilate. Chorismate + Ammonia <=> Anthranilate + Pyruvate + H2O (R00985, EC 4.1.3.27). Catalysed by anthranilate synthase component I: trpE (VAB027_1855); anthranilate synthase component II: VAB027_1854. Alternatively: Chorismate + L-Glutamine <=> Anthranilate + Pyruvate + L-Glutamate (R00986, EC 4.1.3.27). Catalysed by anthranilate synthase component I: trpE; anthranilate synthase component II: VAB027_1854.
(2) Anthranilate <=> N-(5-Phospho-D-ribosyl)anthranilate. Reaction R01073. No gene is listed for this step.
(3) N-(5-Phospho-D-ribosyl)anthranilate <=> 1-(2-Carboxyphenylamino)-1-deoxy-D-ribulose 5-phosphate (R03509, EC 5.3.1.24). Catalysed by indole-3-glycerol phosphate synthase / phosphoribosylanthranilate isomerase: VAB027_1851.
(4) 1-(2-Carboxyphenylamino)-1-deoxy-D-ribulose 5-phosphate <=> Indoleglycerol phosphate. 1-(2-Carboxyphenylamino)-1-deoxy-D-ribulose 5-phosphate <=> Indoleglycerol phosphate + CO2 + H2O (R03508, EC 4.1.1.48). Catalysed by indole-3-glycerol phosphate synthase / phosphoribosylanthranilate isomerase: VAB027_1851.
(5) Indoleglycerol phosphate <=> L-Tryptophan. L-Serine + Indoleglycerol phosphate <=> L-Tryptophan + D-Glyceraldehyde 3-phosphate + H2O (R02722, EC 4.2.1.20). Catalysed by tryptophan synthase alpha chain: trpA (VAB027_1849); tryptophan synthase beta chain: trpB (VAB027_1850).

## Further reactions
  Prephenate => L-Arogenate. Oxaloacetate + L-Arogenate <=> L-Aspartate + Prephenate (R01731, EC 2.6.1.57). Catalysed by aromatic-amino-acid transaminase: VAB027_1970.
  L-Arogenate => L-Phenylalanine. L-Arogenate <=> L-Phenylalanine + H2O + CO2 (R00691, EC 4.2.1.51). Catalysed by chorismate mutase / prephenate dehydratase: VAB027_3129.
  Indoleglycerol phosphate <=> Indole. Indoleglycerol phosphate <=> Indole + D-Glyceraldehyde 3-phosphate (R02340, EC 4.2.1.20). Catalysed by tryptophan synthase alpha chain: trpA; tryptophan synthase beta chain: trpB.
  Indole => L-Tryptophan. L-Serine + Indole <=> L-Tryptophan + H2O (R00674, EC 4.2.1.20). Catalysed by tryptophan synthase alpha chain: trpA; tryptophan synthase beta chain: trpB.
  L-Phenylalanine => L-Tyrosine. Tetrahydrobiopterin + L-Phenylalanine + Oxygen <=> Dihydrobiopterin + L-Tyrosine + H2O (R01795, EC 1.14.16.1). Catalysed by phenylalanine-4-hydroxylase: phhA (VAB027_358).

## Compounds on the reference map, across all species
Phosphoenolpyruvate; L-Tryptophan; L-Phenylalanine; L-Tyrosine; Anthranilate; 5-Phospho-alpha-D-ribose 1-diphosphate; Phenylpyruvate; 3,4-Dihydroxybenzoate; Chorismate; Prephenate; D-Erythrose 4-phosphate; Quinate; D-Fructose 1,6-bisphosphate; L-Aspartate 4-semialdehyde; Indole; Shikimate; 3-Hydroxybenzoate; L-Arogenate; 3-Dehydroquinate; D-Fructose 1-phosphate; 3-(4-Hydroxyphenyl)pyruvate; 5-O-(1-Carboxyvinyl)-3-phosphoshikimate; 1-(2-Carboxyphenylamino)-1-deoxy-D-ribulose 5-phosphate; 3-Dehydroshikimate; Shikimate 3-phosphate; Indoleglycerol phosphate; N-(5-Phospho-D-ribosyl)anthranilate; 2-Dehydro-3-deoxy-D-arabino-heptonate 7-phosphate; 6-Deoxy-5-ketofructose 1-phosphate; 2-Amino-3,7-dideoxy-D-threo-hept-6-ulosonic acid; L-Homophenylalanine; 2-Oxo-4-phenylbutyric acid; 2-Benzylmalic acid; 3-Benzylmalic acid; (4R,5R)-4,5-Dihydroxycyclohexa-1(6),2-diene-1-carboxylate

Name of this pathway: Phenylalanine, tyrosine and tryptophan biosynthesis - Vibrio cholerae O27 10432-62
KEGG pathway vcz00400
Class: Metabolism > Amino acid metabolism

## Modules complete in this genome
  Shikimate pathway, phosphoenolpyruvate + erythrose-4P => chorismate (M00022)
  Phenylalanine biosynthesis, chorismate => phenylpyruvate => phenylalanine (M00024)
  Tyrosine biosynthesis, chorismate => HPP => tyrosine (M00025)

## Related pathways
  Glycolysis / Gluconeogenesis; Pentose phosphate pathway; Ubiquinone and other terpenoid-quinone biosynthesis; Tyrosine metabolism; Phenylalanine metabolism; Benzoate degradation; Tryptophan metabolism; Carbon fixation by Calvin cycle; Folate biosynthesis; Biosynthesis of siderophore group nonribosomal peptides
